Pentose phosphate pathway - Mycoplasmoides gallisepticum NC96_1596-4-2P
KEGG pathway mgnc00030
Organism: Mycoplasmoides gallisepticum NC96_1596-4-2P (Prokaryotes > Bacteria > Mycoplasmatota > Mycoplasmoides)
Projected from a reference pathway through KEGG orthologs, so not all of it need apply to this organism.
Only part of this genome's gene assignments is listed here.
Class: Metabolism > Carbohydrate metabolism

[Pentose phosphate pathway (Pentose phosphate cycle) (module M00004, partly present)]
Step 1: beta-D-Glucose 6-phosphate => D-Glucono-1,5-lactone 6-phosphate. Reaction R02736 or R10907.
Step 2: D-Glucono-1,5-lactone 6-phosphate => 6-Phospho-D-gluconate. Reaction R02035.
Step 3: 6-Phospho-D-gluconate => D-Ribulose 5-phosphate. Reaction R01528 or R10221.
Step 4: D-Ribulose 5-phosphate <=> D-Xylulose 5-phosphate (R01529, EC 5.1.3.1). Catalysed by ribulose-phosphate 3-epimerase: rpe (HFMG96NCA_5070).
Step 5: From the product of step 3: D-Ribulose 5-phosphate <=> D-Ribose 5-phosphate. D-Ribose 5-phosphate <=> D-Ribulose 5-phosphate (R01056, EC 5.3.1.6). Catalysed by ribose 5-phosphate isomerase B: rpiB (HFMG96NCA_1049).
Step 6: D-Ribose 5-phosphate + D-Xylulose 5-phosphate <=> Sedoheptulose 7-phosphate + D-Glyceraldehyde 3-phosphate. Sedoheptulose 7-phosphate + D-Glyceraldehyde 3-phosphate <=> D-Ribose 5-phosphate + D-Xylulose 5-phosphate (R01641, EC 2.2.1.1). Catalysed by transketolase: tktA_1 (HFMG96NCA_0201), tktA_2 (HFMG96NCA_4570).
Step 7: Sedoheptulose 7-phosphate + D-Glyceraldehyde 3-phosphate <=> D-Erythrose 4-phosphate + D-Fructose 6-phosphate. Reaction R08575.
Step 8: D-Erythrose 4-phosphate + D-Xylulose 5-phosphate <=> D-Fructose 6-phosphate + D-Glyceraldehyde 3-phosphate. D-Fructose 6-phosphate + D-Glyceraldehyde 3-phosphate <=> D-Erythrose 4-phosphate + D-Xylulose 5-phosphate (R01067, EC 2.2.1.1). Catalysed by transketolase: tktA_1, tktA_2.
Step 9: D-Fructose 6-phosphate <=> alpha-D-Glucose 6-phosphate. alpha-D-Glucose 6-phosphate <=> D-Fructose 6-phosphate (R13199, EC 5.3.1.9). Catalysed by glucose-6-phosphate isomerase: pgi (HFMG96NCA_5076).
Step 10: alpha-D-Glucose 6-phosphate <=> beta-D-Glucose 6-phosphate (R02739, EC 5.3.1.9). Catalysed by glucose-6-phosphate isomerase: pgi.

[Formaldehyde assimilation, ribulose monophosphate pathway (module M00345, partly present)]
Step 1: D-Ribulose 5-phosphate + Formaldehyde <=> D-arabino-Hex-3-ulose 6-phosphate. Reaction R05338.
Step 2: D-arabino-Hex-3-ulose 6-phosphate <=> D-Fructose 6-phosphate. Reaction R05339.
Step 3: D-Fructose 6-phosphate => D-Fructose 1,6-bisphosphate. ATP + D-Fructose 6-phosphate <=> ADP + D-Fructose 1,6-bisphosphate (R00756, EC 2.7.1.11). Catalysed by 6-phosphofructokinase 1: pfkA (HFMG96NCA_3762).
Step 4: D-Fructose 1,6-bisphosphate <=> D-Glyceraldehyde 3-phosphate. D-Fructose 1,6-bisphosphate <=> Glycerone phosphate + D-Glyceraldehyde 3-phosphate (R01068, EC 4.1.2.13). Catalysed by fructose-bisphosphate aldolase, class II: fba (HFMG96NCA_5225).

[Further reactions]
* D-Ribose 5-phosphate <=> 5-Phospho-alpha-D-ribose 1-diphosphate. ATP + D-Ribose 5-phosphate <=> AMP + 5-Phospho-alpha-D-ribose 1-diphosphate (R01049, EC 2.7.6.1). Catalysed by ribose-phosphate pyrophosphokinase: prsA (HFMG96NCA_4592).
* D-Glyceraldehyde 3-phosphate => 3-Phospho-D-glycerate. D-Glyceraldehyde 3-phosphate + NADP+ + H2O <=> 3-Phospho-D-glycerate + NADPH + H+ (R01058, EC 1.2.1.9). Catalysed by glyceraldehyde-3-phosphate dehydrogenase (NADP+): putA (HFMG96NCA_1016).
* alpha-D-Glucose 6-phosphate <=> beta-D-Fructose 6-phosphate (R02740, EC 5.3.1.9). Catalysed by glucose-6-phosphate isomerase: pgi.
* 2-Deoxy-D-ribose 5-phosphate <=> D-Glyceraldehyde 3-phosphate. 2-Deoxy-D-ribose 5-phosphate <=> D-Glyceraldehyde 3-phosphate + Acetaldehyde (R01066, EC 4.1.2.4). Catalysed by deoxyribose-phosphate aldolase: deoC_2 (HFMG96NCA_4657).

[Modules complete in this genome]
* PRPP biosynthesis, ribose-5P => PRPP (M00005)
